GCA_025147485.1 (dienerlab/2026_strain_course): 4-deoxy-L-threo-hex-4-enopyranuronate degradation
Organism: an organism or community that the file does not name
8 reactions and 5 genes.

1. ATP:2-dehydro-3-deoxy-D-gluconate 6-phosphotransferase, EC 2.7.1.178, 2.7.1.45
   ATP + 2-keto-3-deoxygluconate => H+ + ADP + 2-Keto-3-deoxy-6-phosphogluconate  (cytosol)
   Genes: CP102263_1_3173
   MetaNetX MNXR97216

2. 2-dehydro-3-deoxy-D-gluconate-6-phosphate D-glyceraldehyde-3-phosphate-lyase, EC 4.1.2.55, 4.1.2.14
   2-Keto-3-deoxy-6-phosphogluconate <=> Pyruvate + Glyceraldehyde3-phosphate  (cytosol)
   KEGG R05605; MetaNetX MNXR97897

3. 2-dehydro-3-deoxy-D-galactonate-6-phosphate D-glyceraldehyde-3-phosphate-lyase (pyruvate-forming), EC 4.1.2.55, 4.1.2.14
   2-Dehydro-3-deoxy-D-galactonate 6-phosphate <=> Pyruvate + Glyceraldehyde3-phosphate  (cytosol)
   KEGG R01064; MetaNetX MNXR97220

4. D-4-Hydroxy-2-oxoglutarate glyoxylate-lyase, EC 4.1.1.112
   (2R)-2-hydroxy-4-oxopentanedioate <=> Pyruvate + Glyoxalate  (cytosol)
   Genes: CP102263_1_1968 or CP102263_1_2145

5. 2-Dehydro-3-deoxy-D-gluconate:NAD+ 5-oxidoreductase, EC 1.1.1.125
   NAD + 2-keto-3-deoxygluconate <=> H+ + NADH + 2,5-Diketo-3-deoxy-D-gluconate  (cytosol)
   Genes: CP102263_1_881
   MetaNetX MNXR107048

6. 5-Dehydro-4-deoxy-D-glucuronate ketol-isomerase, EC 5.3.1.17
   5-Dehydro-4-deoxy-D-glucuronate <=> 2,5-Diketo-3-deoxy-D-gluconate  (cytosol)
   Genes: CP102263_1_1572
   KEGG R04383; MetaNetX MNXR108856

7. 4-deoxy-L-threo-5-hexulose uronate isomerase, EC 5.3.1.17
   5-keto-4-deoxyuronate <=> 2,5-diketo-3-deoxygluconate  (cytosol)
   Genes: CP102263_1_1572

8. ATP:2-dehydro-3-deoxy-D-gluconate 6-phosphotransferase, EC 2.7.1.178, 2.7.1.45
   ATP + 2-keto-3-deoxygluconate => H+ + ADP + 2-Dehydro-3-deoxy-D-galactonate 6-phosphate  (cytosol)
   Genes: CP102263_1_3173